One subsystem of Gut microbiome atlas model msp_0469c, a genome-scale metabolic model of Bifidobacterium scardovii (metagenomic species pangenome msp_0469c): 6 reactions.
The model file names no subsystems; reactions are grouped by the subsystem or pathway that their identifiers have in BiGG, VMH, KEGG or MetaCyc, so a group may be only a fragment of its pathway.

- ATP + NH3 + Undecaprenyl-diphospho-N-acetylmuramoyl-(N-acetylglucosamine)-L-alanyl-gamma-D-glutamyl-L-lysyl-D-alanyl-D-alanine -> ADP + Phosphate + H+ + Undecaprenyl-diphospho-N-acetylmuramoyl-(N-acetylglucosamine)-L-alanyl-D-isoglutaminyl-L-lysyl-D-alanyl-D-alanine in the cytosol. Undecaprenyl-diphospho-N-acetylmuramoyl-(N-acetylglucosamine)- (EC 6.3.1.2), no gene assigned.
- H2O + Bactoprenyl diphosphate -> Phosphate + H+ + Undecaprenylphosphate in the cytosol. Undecaprenyl-diphosphate phosphohydrolase (EC 3.6.1.27), no gene assigned.
- Undecaprenylphosphate + UDPMurAc(oyl-L-Ala-D-gamma-Glu-L-Lys-D-Ala-D-Ala) <-> UMP + MurAc(oyl-L-Ala-D-gamma-Glu-L-Lys-D-Ala-D-Ala)-diphospho- undecaprenol in the cytosol. UDPMurAc(oyl-L-Ala-D-gamma-Glu-L-Lys-D-Ala-D-Ala):undecaprenyl- (EC 2.7.8.13), no gene assigned.
- Undecaprenylphosphate + UDP-N-acetylmuramoyl-L-alanyl-D-glutamyl-6-carboxy-L-lysyl-D-alanyl- D-alanine <-> UMP + Undecaprenyl-diphospho-N-acetylmuramoyl-L-alanyl-D-glutamyl-meso-2-6-diaminopimeloyl-D-alanyl-D-alanine in the cytosol. UDPMurAc(oyl-L-Ala-D-gamma-Glu-L-Lys-D-Ala-D-Ala):undecaprenyl- (EC 2.7.8.13), no gene assigned.
- UDP-N-acetylglucosamine + Undecaprenyl-diphospho-N-acetylmuramoyl-L-alanyl-D-glutamyl-meso-2-6-diaminopimeloyl-D-alanyl-D-alanine <-> UDP + Undecaprenyl-diphospho-N-acetylmuramoyl--N-acetylglucosamine-L-ala-D-glu-meso-2-6-diaminopimeloyl-D-ala-D-ala in the cytosol. UDP-N-acetylglucosamine-N-acetylmuramyl-(pentapeptide)pyrophosphoryl-undecaprenol N-acetylglucosamine transferase (EC 2.4.1.227), no gene assigned.
- L-Alanyl-tRNA + Undecaprenyl-diphospho-N-acetylmuramoyl-(N-acetylglucosamine)-L-alanyl-gamma-D-glutamyl-L-lysyl-(L-alanyl)-D-alanyl-D-alanine <-> tRNA(Ala) + Undecaprenyl-diphospho-N-acetylmuramoyl-(N-acetylglucosamine)-L-alanyl-gamma-D-glutamyl-L-lysyl-(L-alanyl-L-alanyl)-D-alanyl-D-alanine in the cytosol. L-alanyl-tRNA:undecaprenyl-diphospho-N-acetylmuramoyl-(N-acetylglucosamine)-L-alanyl-gamma-D-glutamyl-L-lysyl-(L-alanyl)-D-alanyl-D-alanine alanyltransferase (EC 2.3.2.-), no gene assigned.

Subsystem: Peptidoglycan biosynthesis